A KEGG organism pathway
Organism: Neomonachus schauinslandi (Hawaiian monk seal) (Eukaryotes > Animals > Mammals > Carnivora) (part 2 of 3)
Derived from the reference map by orthology, which does not show that the pathway is active here.

Further reactions
Pyruvate <=> Acetyl-CoA. Pyruvate + CoA + NAD+ <=> Acetyl-CoA + CO2 + NADH + H+ (R00209, EC 1.2.1.104). Catalysed by pyruvate dehydrogenase E1 component subunit alpha: PDHA2 (110572122), PDHA1 (110575058); pyruvate dehydrogenase E1 component subunit beta: PDHB (110584977); dihydrolipoyl dehydrogenase: DLD; pyruvate dehydrogenase E2 component (dihydrolipoyllysine-residue acetyltransferase): DLAT (110586202).
Oxaloacetate <=> Phosphoenolpyruvate. GTP + Oxaloacetate <=> GDP + Phosphoenolpyruvate + CO2 (R00431, EC 4.1.1.32). Catalysed by phosphoenolpyruvate carboxykinase (GTP): PCK1 (110569843), PCK2 (110585155).
Oxaloacetate <=> Phosphoenolpyruvate. ITP + Oxaloacetate <=> IDP + Phosphoenolpyruvate + CO2 (R00726, EC 4.1.1.32). Catalysed by phosphoenolpyruvate carboxykinase (GTP): PCK1, PCK2.
Sinapyl alcohol <=> Syringyl lignin (R03919, EC 1.11.1.7). Catalysed by peroxiredoxin 6: PRDX6 (110574007).
3,4-Dihydroxy-L-phenylalanine <=> Dopamine. 3,4-Dihydroxy-L-phenylalanine <=> Dopamine + CO2 (R02080, EC 4.1.1.28). Catalysed by aromatic-L-amino-acid/L-tryptophan decarboxylase: DDC.
Dopamine <=> 3,4-Dihydroxyphenylacetaldehyde. Dopamine + H2O + Oxygen <=> 3,4-Dihydroxyphenylacetaldehyde + Ammonia + Hydrogen peroxide (R04300, EC 1.4.3.21, 1.4.3.4). Catalysed by monoamine oxidase: MAOB (110573035), MAOA (110573394); primary-amine oxidase: 110573214, 110573305, AOC2 (110573306).
L-Tyrosine <=> 3-(4-Hydroxyphenyl)pyruvate. L-Tyrosine + H2O + Oxygen <=> 3-(4-Hydroxyphenyl)pyruvate + Ammonia + Hydrogen peroxide (R00729, EC 1.4.3.2). Catalysed by L-amino-acid oxidase: IL4I1 (110572712), 110575253.
L-Tyrosine <=> 3,4-Dihydroxy-L-phenylalanine. L-Tyrosine + Oxygen <=> 3,4-Dihydroxy-L-phenylalanine + H2O (R00731, EC 1.14.18.1). Catalysed by tyrosinase: TYR (110570998).
L-Tyrosine <=> 3-(4-Hydroxyphenyl)pyruvate. L-Tyrosine + 2-Oxoglutarate <=> 3-(4-Hydroxyphenyl)pyruvate + L-Glutamate (R00734, EC 2.6.1.1, 2.6.1.5). Catalysed by tyrosine aminotransferase: TAT; aspartate aminotransferase, cytoplasmic: GOT1L1, GOT1; aspartate aminotransferase, mitochondrial: GOT2.
L-Tyrosine <=> Tyramine. L-Tyrosine <=> Tyramine + CO2 (R00736, EC 4.1.1.28). Catalysed by aromatic-L-amino-acid/L-tryptophan decarboxylase: DDC.
Tyramine <=> Dopamine. Tyramine + Oxygen + NADH + H+ <=> Dopamine + NAD+ + H2O (R02383, EC 1.14.18.1). Catalysed by tyrosinase: TYR.
L-Tyrosine <=> 3,4-Dihydroxy-L-phenylalanine. L-Tyrosine + Tetrahydrobiopterin + Oxygen <=> 3,4-Dihydroxy-L-phenylalanine + 4a-Hydroxytetrahydrobiopterin (R07212, EC 1.14.16.2). Catalysed by tyrosine 3-monooxygenase: TH (110576077).
Coniferyl alcohol <=> Guaiacyl lignin (R02596, EC 1.11.1.7). Catalysed by peroxiredoxin 6: PRDX6.
4-Coumaryl alcohol <=> p-Hydroxyphenyl lignin (R04007, EC 1.11.1.7). Catalysed by peroxiredoxin 6: PRDX6.
Dimethylallyl diphosphate <=> tRNA containing 6-isopentenyladenosine. Dimethylallyl diphosphate + tRNA adenine <=> Diphosphate + tRNA containing 6-isopentenyladenosine (R01122, EC 2.5.1.75). Catalysed by tRNA dimethylallyltransferase: TRIT1 (110575240).
Menaquinone <=> Menaquinol. Menaquinone + H+ + NADH <=> Menaquinol + NAD+ (R02964, EC 1.6.5.2). Catalysed by NAD(P)H dehydrogenase (quinone): NQO1 (110594226).
Menaquinol <=> 2,3-Epoxymenaquinone. 2,3-Epoxymenaquinone + Gla protein + H2O <=> Menaquinol + Gla protein precursor + CO2 + Oxygen (R09991, EC 4.1.1.90). Catalysed by vitamin K-dependent gamma-carboxylase: GGCX (110587403).
Menaquinone <=> 2,3-Epoxymenaquinone. 2,3-Epoxymenaquinone + Dithiothreitol <=> Menaquinone + Oxidized dithiothreitol + H2O (R09992, EC 1.17.4.4). Catalysed by vitamin-K-epoxide reductase (warfarin-sensitive): VKORC1L1 (110589734), VKORC1 (110589940).
Phylloquinol <=> Phylloquinone. Phylloquinone + NADH + H+ <=> Phylloquinol + NAD+ (R03816, EC 1.6.5.2). Catalysed by NAD(P)H dehydrogenase (quinone): NQO1.
Phylloquinone <=> Vitamin K1 epoxide. Phylloquinone + Oxidized dithiothreitol + H2O <=> Vitamin K1 epoxide + Dithiothreitol (R03511, EC 1.17.4.4). Catalysed by vitamin-K-epoxide reductase (warfarin-sensitive): VKORC1L1, VKORC1.
Phylloquinol <=> Vitamin K1 epoxide. Gla protein + Vitamin K1 epoxide + H2O <=> Gla protein precursor + Phylloquinol + CO2 + Oxygen (R05144, EC 4.1.1.90). Catalysed by vitamin K-dependent gamma-carboxylase: GGCX.
L-Histidine <=> Histamine. L-Histidine <=> Histamine + CO2 (R01167, EC 4.1.1.22). Catalysed by histidine decarboxylase: HDC (110583962).
2-Oxoglutarate <=> Succinyl-CoA. 2-Oxoglutarate + CoA + NAD+ <=> Succinyl-CoA + CO2 + NADH + H+ (R08549, EC 1.2.1.105). Catalysed by 2-oxoglutarate dehydrogenase E1 component: OGDHL (110589211), OGDH (110592689); dihydrolipoyl dehydrogenase: DLD; 2-oxoglutarate dehydrogenase E2 component (dihydrolipoamide succinyltransferase): DLST (110571446).
L-Glutamate <=> L-Glutamyl 5-phosphate. ATP + L-Glutamate <=> ADP + L-Glutamyl 5-phosphate (R00239, EC 2.7.2.11). Catalysed by delta-1-pyrroline-5-carboxylate synthetase: ALDH18A1 (110589075).
L-Glutamate <=> N-Acetyl-L-glutamate. Acetyl-CoA + L-Glutamate <=> CoA + N-Acetyl-L-glutamate (R00259, EC 2.3.1.1). Catalysed by N-acetylglutamate synthase: NAGS (110573297).
Uroporphyrinogen I <=> Coproporphyrinogen I. Uroporphyrinogen I <=> Coproporphyrinogen I + 4 CO2 (R04972, EC 4.1.1.37). Catalysed by uroporphyrinogen decarboxylase: UROD.
Coproporphyrinogen III <=> Coproporphyrin III. Coproporphyrinogen III + 3 Oxygen <=> Coproporphyrin III + 3 Hydrogen peroxide (R04178, EC 1.3.3.15). Catalysed by protoporphyrinogen/coproporphyrinogen III oxidase: PPOX.
Heme <=> Biliverdin. Heme + 3 [Reduced NADPH---hemoprotein reductase] + 3 Oxygen <=> Biliverdin + CO + Fe2+ + 3 [Oxidized NADPH---hemoprotein reductase] + 3 H2O (R00311, EC 1.14.14.18). Catalysed by heme oxygenase 1: HMOX1 (110578095); heme oxygenase 2: HMOX2 (110588012).
Heme <=> Heme O. Heme + H2O + trans,trans-Farnesyl diphosphate <=> Heme O + Diphosphate (R07411, EC 2.5.1.141). Catalysed by heme o synthase: 110584592.
Heme O <=> Heme A. Heme O + H2O + 2 Acceptor <=> Heme A + 2 Reduced acceptor (R07412, EC 1.17.99.9). Catalysed by heme a synthase: COX15 (110589237).
3-Phospho-D-glycerate <=> 3-Phospho-D-glyceroyl phosphate. ATP + 3-Phospho-D-glycerate <=> ADP + 3-Phospho-D-glyceroyl phosphate (R01512, EC 2.7.2.3). Catalysed by phosphoglycerate kinase: PGK1 (110570912), PGK2 (110582201).
3-Phospho-D-glycerate <=> 3-Phosphonooxypyruvate. 3-Phospho-D-glycerate + NAD+ <=> 3-Phosphonooxypyruvate + NADH + H+ (R01513, EC 1.1.1.95). Catalysed by D-3-phosphoglycerate dehydrogenase / 2-oxoglutarate reductase: PHGDH (110580301).
L-Serine <=> Pyruvate. L-Serine <=> Pyruvate + Ammonia (R00220, EC 4.3.1.17, 4.3.1.19). Catalysed by L-serine/L-threonine ammonia-lyase: SDSL (110588303), SDS (110588320).
L-Serine <=> O-Phospho-L-serine. O-Phospho-L-serine + H2O <=> L-Serine + Orthophosphate (R00582, EC 3.1.3.3). Catalysed by phosphoserine phosphatase: PSPH (110589831).
O-Phospho-L-serine <=> 3-Phosphonooxypyruvate. O-Phospho-L-serine + 2-Oxoglutarate <=> 3-Phosphonooxypyruvate + L-Glutamate (R04173, EC 2.6.1.52). Catalysed by phosphoserine aminotransferase: PSAT1 (110579720).
L-Serine <=> L-Cysteine. L-Serine + Hydrogen sulfide <=> L-Cysteine + H2O (R00891, EC 4.2.1.22). Catalysed by cystathionine beta-synthase: CBS (110571045).
L-Serine <=> L-Cystathionine. L-Serine + L-Homocysteine <=> L-Cystathionine + H2O (R01290, EC 4.2.1.22). Catalysed by cystathionine beta-synthase: CBS.
L-Cystathionine <=> L-Cysteine. L-Cystathionine + H2O <=> L-Cysteine + Ammonia + 2-Oxobutanoate (R01001, EC 4.4.1.1). Catalysed by cystathionine gamma-lyase: CTH (110570134).
L-Cystathionine <=> L-Homocysteine. L-Cystathionine + H2O <=> L-Homocysteine + Ammonia + Pyruvate (R01286, EC 4.4.1.13). Catalysed by kynurenine---oxoglutarate transaminase / cysteine-S-conjugate beta-lyase / glutamine---phenylpyruvate transaminase: KYAT3 (110580357), KYAT1 (110581569).
L-Homocysteine <=> L-Methionine. 5-Methyltetrahydrofolate + L-Homocysteine <=> Tetrahydrofolate + L-Methionine (R00946, EC 2.1.1.13). Catalysed by 5-methyltetrahydrofolate--homocysteine methyltransferase: MTR (110585954).
2-Oxo-5-methylthiopentanoic acid <=> Homomethionine. 2-Oxo-5-methylthiopentanoic acid + L-Amino acid <=> Homomethionine + 2-Oxo acid (R08622, EC 2.6.1.-). Catalysed by branched-chain amino acid aminotransferase: BCAT2, BCAT1.
L-Homocysteine <=> L-Methionine. Betaine + L-Homocysteine <=> N,N-Dimethylglycine + L-Methionine (R02821, EC 2.1.1.5). Catalysed by betaine-homocysteine S-methyltransferase: BHMT (110589329).
L-Homocysteine <=> L-Methionine. S-Methyl-L-methionine + L-Homocysteine <=> 2 L-Methionine (R11063, EC 2.1.1.10). Catalysed by homocysteine S-methyltransferase: BHMT2 (110589339).
D-Glycerate <=> 2-Phospho-D-glycerate. D-Glycerate + ATP <=> 2-Phospho-D-glycerate + ADP (R08572, EC 2.7.1.165). Catalysed by glycerate 2-kinase: GLYCTK (110584891).
2-Phospho-D-glycerate <=> Phosphoenolpyruvate. 2-Phospho-D-glycerate <=> Phosphoenolpyruvate + H2O (R00658, EC 4.2.1.11). Catalysed by enolase 1/2/3: ENO1 (110575115), ENO2 (110580870), ENO3 (110584622); enolase 4: ENO4 (110589251).
2-Phospho-D-glycerate <=> 3-Phospho-D-glycerate (R01518, EC 5.4.2.11). Catalysed by 2,3-bisphosphoglycerate-dependent phosphoglycerate mutase: PGAM1 (110589655), PGAM2 (110592593); bisphosphoglycerate/phosphoglycerate mutase: BPGM (110582871).
Ammonia <=> L-Glutamine. L-Glutamine + H2O <=> L-Glutamate + Ammonia (R00256, EC 3.5.1.2, 6.3.5.5). Catalysed by glutaminase: GLS2 (110577823), GLS (110592139); carbamoyl-phosphate synthase / aspartate carbamoyltransferase / dihydroorotase: CAD.
L-Proline <=> (S)-1-Pyrroline-5-carboxylate. L-Proline + NAD+ <=> (S)-1-Pyrroline-5-carboxylate + NADH + H+ (R01248, EC 1.5.1.2). Catalysed by pyrroline-5-carboxylate reductase: PYCR2 (110571364), PYCR1 (110572466), PYCR3 (110578985).
L-Proline <=> (S)-1-Pyrroline-5-carboxylate. L-Proline + NADP+ <=> (S)-1-Pyrroline-5-carboxylate + NADPH + H+ (R01251, EC 1.5.1.2). Catalysed by pyrroline-5-carboxylate reductase: PYCR2, PYCR1, PYCR3.
L-Proline <=> (S)-1-Pyrroline-5-carboxylate. L-Proline + Quinone <=> (S)-1-Pyrroline-5-carboxylate + Hydroquinone (R01253, EC 1.5.5.2). Catalysed by proline dehydrogenase: 110581125.
ATP + Glycerol <=> ADP + sn-Glycerol 3-phosphate (R00847, EC 2.7.1.30). Catalysed by glycerol kinase: GK (110569943), GK2 (110591487).
ATP + Glycerone <=> ADP + Glycerone phosphate (R01011, EC 2.7.1.29). Catalysed by triose/dihydroxyacetone kinase / FAD-AMP lyase (cyclizing): TKFC (110576317).
ADP <=> ATP. ATP + H2O <=> ADP + Orthophosphate (R00086, EC 3.6.1.15, 3.6.1.5, 3.6.1.-). Catalysed by adenosinetriphosphatase: ENTPD2 (110581252); apyrase: ENTPD8 (110581299), ENTPD1 (110589266), ENTPD3 (110594311); nucleoside-triphosphatase: NTPCR (110585957).
ATP + 1-Acylglycerol <=> ADP + 1-Acyl-sn-glycerol 3-phosphate (R02757, EC 2.7.1.94). Catalysed by acylglycerol kinase: AGK (110582835).
Links 1-Acylglycerol and Glycerol. 1-Acylglycerol + H2O <=> Glycerol + Fatty acid (R01351, EC 3.1.1.23). Catalysed by acylglycerol lipase: MGLL (110585123); abhydrolase domain-containing protein 16A: ABHD16A (110586853).
Links Glycerol and D-Glyceraldehyde. Glycerol + NAD+ <=> D-Glyceraldehyde + NADH + H+ (R01036, EC 1.1.1.21). Catalysed by aldehyde reductase: AKR1B1 (110582736).
Links D-Glyceraldehyde and D-Glycerate. D-Glyceraldehyde + NAD+ + H2O <=> D-Glycerate + NADH + H+ (R01752, EC 1.2.1.3). Catalysed by aldehyde dehydrogenase (NAD+): ALDH16A1, ALDH1B1, ALDH3A2, ALDH2; aldehyde dehydrogenase family 9 member A1: ALDH9A1; aldehyde dehydrogenase family 7 member A1: ALDH7A1.
Links Glycerol and Triacylglycerol. Glycerol + Fatty acid <=> Triacylglycerol (R01350, EC 3.1.1.34). Catalysed by lipoprotein lipase: LPL (110588669).
Links Triacylglycerol and 1,2-Diacyl-sn-glycerol. Triacylglycerol + H2O <=> 1,2-Diacyl-sn-glycerol + Fatty acid (R02250, EC 3.1.1.3). Catalysed by bile salt-stimulated lipase: CEL (110581351); patatin-like phospholipase domain-containing protein 3: PNPLA3 (110578275); pancreatic triacylglycerol lipase: PNLIP (110589595); pancreatic lipase-related protein 1: PNLIPRP1 (110589341); pancreatic lipase-related protein 2: 110589307; pancreatic lipase-related protein 3: PNLIPRP3 (110589281); gastric triacylglycerol lipase: LIPF (110586024); patatin-like phospholipase domain-containing protein 2: PNPLA2 (110580667); hepatic triacylglycerol lipase: LIPC (110584031); endothelial lipase: LIPG (110577099).
1,2-Diacyl-sn-glycerol <=> Phosphatidate. Phosphatidate + H2O <=> 1,2-Diacyl-sn-glycerol + Orthophosphate (R02239, EC 3.1.3.4). Catalysed by phospholipid phosphatase: PLPP3 (110575309), PLPP1 (110591269), PLPP2 (110593795); phosphatidate phosphatase LPIN: LPIN2 (110576829), LPIN3 (110579705), LPIN1 (110587389); diacylglycerol diphosphate phosphatase / phosphatidate phosphatase: PLPP5 (110573090), PLPP4 (110589321).
Phosphatidylserine <=> Phosphatidylethanolamine. Phosphatidylserine <=> Phosphatidylethanolamine + CO2 (R02055, EC 4.1.1.65). Catalysed by phosphatidylserine decarboxylase: PISD (110592541).
Phosphatidylethanolamine <=> Phosphatidate. Phosphatidylethanolamine + H2O <=> Ethanolamine + Phosphatidate (R02051, EC 3.1.4.4). Catalysed by phospholipase D1/2: PLD2 (110584585), PLD1 (110591763); phospholipase D3/4: PLD4 (110571767), PLD3 (110590182).
Phosphatidate <=> CDP-diacylglycerol. CTP + Phosphatidate <=> Diphosphate + CDP-diacylglycerol (R01799, EC 2.7.7.41). Catalysed by phosphatidate cytidylyltransferase: CDS2 (110579326), CDS1 (110591439).
Phosphatidylcholine <=> Phosphatidate. Phosphatidylcholine + H2O <=> Phosphatidate + Choline (R01310, EC 3.1.4.4). Catalysed by phospholipase D1/2: PLD2, PLD1; phospholipase D3/4: PLD4, PLD3.
Phosphatidate <=> 1-Acyl-sn-glycerol 3-phosphate. Phosphatidate + CoA <=> 1-Acyl-sn-glycerol 3-phosphate + Acyl-CoA (R02241, EC 2.3.1.51). Catalysed by lysophosphatidate acyltransferase: AGPAT2 (110581224), AGPAT1 (110586832); lysocardiolipin and lysophospholipid acyltransferase: LCLAT1 (110587189); lysophospholipid acyltransferase 1/2: MBOAT1 (110586940), MBOAT2 (110587235); lysophosphatidic acid acyltransferase / lysophosphatidylinositol acyltransferase: AGPAT3 (110571114), AGPAT4 (110583624); lysophosphatidiate acyltransferase: AGPAT5 (110584083).
1,2-Diacyl-sn-glycerol <=> Phosphatidate. ATP + 1,2-Diacyl-sn-glycerol <=> ADP + Phosphatidate (R02240, EC 2.7.1.107). Catalysed by diacylglycerol kinase (ATP): DGKQ (110569792), DGKD (110570923), DGKK (110571172), DGKZ (110576289), DGKA (110577752), DGKB (110579957), DGKG (110582360), DGKI (110582743), DGKH (110587622), DGKE (110593065).
Links Triacylglycerol and 1,2-Diacyl-sn-glycerol. Triacylglycerol + CoA <=> 1,2-Diacyl-sn-glycerol + Acyl-CoA (R02251, EC 2.3.1.20). Catalysed by diacylglycerol O-acyltransferase 1: DGAT1 (110579270); diacylglycerol O-acyltransferase 2: DGAT2 (110593398); 2-acylglycerol O-acyltransferase 3: MOGAT3 (110582466).
Phosphatidylcholine <=> (9Z,12Z,15Z)-Octadecatrienoic acid. Phosphatidylcholine + H2O <=> 1-Acyl-sn-glycero-3-phosphocholine + (9Z,12Z,15Z)-Octadecatrienoic acid (R07859, EC 3.1.1.4). Catalysed by secretory phospholipase A2: 110574727, 110574728, 110574729, 110574730, PLA2G12A (110575513), 110588046, PLA2G12B (110589351), 110591829, PLA2G3 (110592427), PLA2G1B (110592564); phospholipase B1, membrane-associated: PLB1 (110587569); cytosolic phospholipase A2: PLA2G4A (110574204), PLA2G4F (110585416), PLA2G4E (110585417), PLA2G4B (110585419), PLA2G4D (110585435); calcium-independent phospholipase A2: PLA2G6 (110577931); HRAS-like suppressor 3: 110575926.
Phosphatidylcholine <=> (9Z,12Z,15Z)-Octadecatrienoic acid. Phosphatidylcholine + H2O <=> 2-Acyl-sn-glycero-3-phosphocholine + (9Z,12Z,15Z)-Octadecatrienoic acid (R07860, EC 3.1.1.32). Catalysed by HRAS-like suppressor 3: 110575926.
Phosphatidylethanolamine <=> 1,2-Diacyl-sn-glycerol. Phosphatidylethanolamine + H2O <=> 1,2-Diacyl-sn-glycerol + Ethanolamine phosphate (R02052, EC 3.1.4.62). Catalysed by sphingomyelin synthase / ceramide phosphoethanolamine synthase / phosphatidylethanolamine phospholipase C: SGMS2 (110575524), SGMS1 (110586030); ceramide phosphoethanolamine synthase / phosphatidylethanolamine phospholipase C: SAMD8 (110589658).
Phosphatidylethanolamine <=> Phosphatidyl-N-methylethanolamine. S-Adenosyl-L-methionine + Phosphatidylethanolamine <=> S-Adenosyl-L-homocysteine + Phosphatidyl-N-methylethanolamine (R02056, EC 2.1.1.17). Catalysed by phosphatidylethanolamine/phosphatidyl-N-methylethanolamine N-methyltransferase: PEMT (110584534).
Phosphatidyl-N-methylethanolamine <=> Phosphatidyl-N-dimethylethanolamine. S-Adenosyl-L-methionine + Phosphatidyl-N-methylethanolamine <=> S-Adenosyl-L-homocysteine + Phosphatidyl-N-dimethylethanolamine (R03424, EC 2.1.1.71). Catalysed by phosphatidylethanolamine/phosphatidyl-N-methylethanolamine N-methyltransferase: PEMT.
Phosphatidyl-N-dimethylethanolamine <=> Phosphatidylcholine. S-Adenosyl-L-methionine + Phosphatidyl-N-dimethylethanolamine <=> S-Adenosyl-L-homocysteine + Phosphatidylcholine (R01320, EC 2.1.1.71). Catalysed by phosphatidylethanolamine/phosphatidyl-N-methylethanolamine N-methyltransferase: PEMT.
Phosphatidylethanolamine <=> 1,2-Diacyl-sn-glycerol. CDP-ethanolamine + 1,2-Diacyl-sn-glycerol <=> CMP + Phosphatidylethanolamine (R02057, EC 2.7.8.1). Catalysed by ethanolaminephosphotransferase: SELENOI (110587199); choline/ethanolamine phosphotransferase: CEPT1 (110580463).
Phosphatidylserine <=> Phosphatidylethanolamine. Phosphatidylethanolamine + L-Serine <=> Phosphatidylserine + Ethanolamine (R07376, EC 2.7.8.29). Catalysed by phosphatidylserine synthase 2: PTDSS2 (110582221).
ADP <=> ATP. ATP + NDP <=> ADP + Nucleoside triphosphate (R00331, EC 2.7.4.6). Catalysed by nucleoside-diphosphate kinase: NME7 (110574152), NME6 (110577655), 110579906, 110587553, NME3 (110587884), NME4 (110588062), 110592845, 110592846; adenylate/nucleoside-diphosphate kinase: AK9 (110583308).
L-Ornithine <=> L-Glutamate 5-semialdehyde. L-Ornithine + 2-Oxoglutarate <=> L-Glutamate 5-semialdehyde + L-Glutamate (R00667, EC 2.6.1.13). Catalysed by ornithine--oxo-acid transaminase: OAT (110592703).
L-Glutamate 5-semialdehyde <=> L-Glutamyl 5-phosphate. L-Glutamate 5-semialdehyde + Orthophosphate + NADP+ <=> L-Glutamyl 5-phosphate + NADPH + H+ (R03313, EC 1.2.1.41). Catalysed by delta-1-pyrroline-5-carboxylate synthetase: ALDH18A1.
L-Ornithine <=> Putrescine. L-Ornithine <=> Putrescine + CO2 (R00670, EC 4.1.1.17). Catalysed by ornithine decarboxylase: 110575410, ODC1 (110587592), 110590886.
N-Methylputrescine <=> 1-Methylpyrrolinium. N-Methylputrescine + Oxygen + H+ <=> 1-Methylpyrrolinium + Hydrogen peroxide + Ammonia (R04027, EC 1.4.3.21). Catalysed by primary-amine oxidase: 110573214, 110573305, AOC2.
S-Adenosylmethioninamine + Putrescine <=> Spermidine. S-Adenosylmethioninamine + Putrescine <=> 5'-Methylthioadenosine + Spermidine (R01920, EC 2.5.1.16). Catalysed by spermidine synthase: SRM (110574657), 110589589.
sn-Glycerol 3-phosphate <=> Glycerone phosphate. sn-Glycerol 3-phosphate + NAD+ <=> Glycerone phosphate + NADH + H+ (R00842, EC 1.1.1.8). Catalysed by glycerol-3-phosphate dehydrogenase (NAD+): GPD1L (110570795), GPD1 (110593653).
sn-Glycerol 3-phosphate <=> Glycerone phosphate. sn-Glycerol 3-phosphate + FAD <=> Glycerone phosphate + FADH2 (R00848, EC 1.1.5.3). Catalysed by glycerol-3-phosphate dehydrogenase: GPD2 (110592400).
sn-Glycerol 3-phosphate <=> 1-Acyl-sn-glycerol 3-phosphate. sn-Glycerol 3-phosphate + Acyl-CoA <=> 1-Acyl-sn-glycerol 3-phosphate + CoA (R00851, EC 2.3.1.15). Catalysed by glycerol-3-phosphate O-acyltransferase 1/2: GPAT2 (110587359), GPAM (110589164); glycerol-3-phosphate O-acyltransferase 3/4: GPAT4 (110573162), GPAT3 (110591327).
D-Ribulose 5-phosphate <=> D-Xylulose 5-phosphate (R01529, EC 5.1.3.1). Catalysed by ribulose-phosphate 3-epimerase: 110571278, RPE (110592351).
4-Hydroxy-3-polyprenylbenzoate <=> 3,4-Dihydroxy-5-polyprenylbenzoate. 4-Hydroxy-3-polyprenylbenzoate + 2 Reduced [2Fe-2S] ferredoxin + Oxygen + 2 H+ <=> 3,4-Dihydroxy-5-polyprenylbenzoate + 2 Oxidized [2Fe-2S] ferredoxin + H2O (R08770, EC 1.14.15.45). Catalysed by 4-hydroxy-3-polyprenylbenzoate 5-hydroxylase / 2-methoxy-6-polyprenylphenol 4-hydroxylase: COQ6 (110571434).
3,4-Dihydroxy-5-polyprenylbenzoate <=> 3-Methoxy-4-hydroxy-5-polyprenylbenzoate. 3,4-Dihydroxy-5-polyprenylbenzoate + S-Adenosyl-L-methionine <=> 3-Methoxy-4-hydroxy-5-polyprenylbenzoate + S-Adenosyl-L-homocysteine (R08771, EC 2.1.1.114). Catalysed by polyprenyldihydroxybenzoate methyltransferase / 3-demethylubiquinol 3-O-methyltransferase: COQ3 (110583330).
3-Methoxy-4-hydroxy-5-polyprenylbenzoate <=> 2-Polyprenyl-6-methoxyphenol. 3-Methoxy-4-hydroxy-5-polyprenylbenzoate <=> 2-Polyprenyl-6-methoxyphenol + CO2 (R08772, EC 4.1.1.130). Catalysed by 4-hydroxy-3-methoxy-5-polyprenylbenzoate decarboxylase: COQ4 (110581491).
2-Polyprenyl-6-methoxyphenol <=> 2-Polyprenyl-6-methoxy-1,4-benzoquinone. 2-Polyprenyl-6-methoxyphenol + Oxygen <=> 2-Polyprenyl-6-methoxy-1,4-benzoquinone + H2O (R08773, EC 1.14.13.-). Catalysed by 4-hydroxy-3-polyprenylbenzoate 5-hydroxylase / 2-methoxy-6-polyprenylphenol 4-hydroxylase: COQ6.
2-Polyprenyl-6-methoxy-1,4-benzoquinone <=> 2-Polyprenyl-3-methyl-6-methoxy-1,4-benzoquinone. 2-Polyprenyl-6-methoxy-1,4-benzoquinone + S-Adenosyl-L-methionine <=> 2-Polyprenyl-3-methyl-6-methoxy-1,4-benzoquinone + S-Adenosyl-L-homocysteine (R08774). Catalysed by 2-methoxy-6-polyprenyl-1,4-benzoquinol methylase: COQ5.
2-Polyprenyl-3-methyl-6-methoxy-1,4-benzoquinone <=> 2-Polyprenyl-3-methyl-5-hydroxy-6-methoxy-1,4-benzoquinone. 2-Polyprenyl-3-methyl-6-methoxy-1,4-benzoquinone + Reduced acceptor + Oxygen <=> 2-Polyprenyl-3-methyl-5-hydroxy-6-methoxy-1,4-benzoquinone + Acceptor + H2O (R08775, EC 1.14.13.-). Catalysed by 3-demethoxyubiquinol 3-hydroxylase: COQ7.
2-Polyprenyl-3-methyl-5-hydroxy-6-methoxy-1,4-benzoquinone <=> Ubiquinone. 2-Polyprenyl-3-methyl-5-hydroxy-6-methoxy-1,4-benzoquinone + S-Adenosyl-L-methionine <=> Ubiquinone + S-Adenosyl-L-homocysteine (R08781, EC 2.1.1.64). Catalysed by polyprenyldihydroxybenzoate methyltransferase / 3-demethylubiquinol 3-O-methyltransferase: COQ3.
2-Polyprenyl-3-methyl-6-methoxy-1,4-benzoquinone <=> 2-Polyprenyl-3-methyl-5-hydroxy-6-methoxy-1,4-benzoquinone. 2-Polyprenyl-3-methyl-6-methoxy-1,4-benzoquinone + NADH + Oxygen <=> 2-Polyprenyl-3-methyl-5-hydroxy-6-methoxy-1,4-benzoquinone + NAD+ + H2O (R13408, EC 1.14.13.253). Catalysed by 3-demethoxyubiquinone 3-hydroxylase (NADH): COQ7.
D-Fructose 6-phosphate <=> D-Fructose 1,6-bisphosphate. ATP + D-Fructose 6-phosphate <=> ADP + D-Fructose 1,6-bisphosphate (R00756, EC 2.7.1.11). Catalysed by 6-phosphofructokinase 1: PFKL (110571112), PFKP (110581150), PFKM (110593512).
D-Fructose 1,6-bisphosphate <=> Glycerone phosphate + D-Glyceraldehyde 3-phosphate (R01068, EC 4.1.2.13). Catalysed by fructose-bisphosphate aldolase, class I: ALDOB (110581538), ALDOA (110589931), ALDOC (110592848).
D-Glyceraldehyde 3-phosphate <=> Glycerone phosphate (R01015, EC 5.3.1.1). Catalysed by triosephosphate isomerase (TIM): TPI1 (110581078).
D-Glyceraldehyde 3-phosphate <=> 3-Phospho-D-glyceroyl phosphate. D-Glyceraldehyde 3-phosphate + Orthophosphate + NAD+ <=> 3-Phospho-D-glyceroyl phosphate + NADH + H+ (R01061, EC 1.2.1.12). Catalysed by glyceraldehyde 3-phosphate dehydrogenase (phosphorylating): 110569916, 110571646, 110575364, 110576815, GAPDH (110581083), 110590663, 123323281; glyceraldehyde-3-phosphate dehydrogenase (phosphorylating), spermatogenic: GAPDHS (110590116).
D-Glyceraldehyde 3-phosphate + D-Fructose 6-phosphate <=> D-Erythrose 4-phosphate + D-Xylulose 5-phosphate. D-Fructose 6-phosphate + D-Glyceraldehyde 3-phosphate <=> D-Erythrose 4-phosphate + D-Xylulose 5-phosphate (R01067, EC 2.2.1.1). Catalysed by transketolase: TKTL1 (110574275), TKT (110584978), TKTL2 (110588594).
D-Glyceraldehyde 3-phosphate + Sedoheptulose 7-phosphate <=> D-Xylulose 5-phosphate + D-Ribose 5-phosphate. Sedoheptulose 7-phosphate + D-Glyceraldehyde 3-phosphate <=> D-Ribose 5-phosphate + D-Xylulose 5-phosphate (R01641, EC 2.2.1.1). Catalysed by transketolase: TKTL1, TKT, TKTL2.
D-Ribose 5-phosphate <=> 5-Phospho-alpha-D-ribose 1-diphosphate. ATP + D-Ribose 5-phosphate <=> AMP + 5-Phospho-alpha-D-ribose 1-diphosphate (R01049, EC 2.7.6.1). Catalysed by ribose-phosphate pyrophosphokinase: PRPS1 (110570243), PRPS2 (110575097), PRPS1L1 (110580045).
D-Ribose 5-phosphate <=> D-Ribulose 5-phosphate (R01056, EC 5.3.1.6). Catalysed by ribose 5-phosphate isomerase A: RPIA (110587305).
D-Glyceraldehyde 3-phosphate + Sedoheptulose 7-phosphate <=> D-Erythrose 4-phosphate + D-Fructose 6-phosphate. Sedoheptulose 7-phosphate + D-Glyceraldehyde 3-phosphate <=> D-Erythrose 4-phosphate + D-Fructose 6-phosphate (R08575, EC 2.2.1.2). Catalysed by transaldolase: TALDO1 (110582256).
D-Fructose 6-phosphate <=> D-Fructose 1,6-bisphosphate. D-Fructose 1,6-bisphosphate + H2O <=> D-Fructose 6-phosphate + Orthophosphate (R00762, EC 3.1.3.11). Catalysed by fructose-1,6-bisphosphatase I: FBP1 (110569939), FBP2 (110569940).
L-2-Aminoadipate <=> 2-Oxoadipate. L-2-Aminoadipate + 2-Oxoglutarate <=> 2-Oxoadipate + L-Glutamate (R01939, EC 2.6.1.39). Catalysed by kynurenine/2-aminoadipate aminotransferase: AADAT (110588486).
2-Oxoadipate <=> Glutaryl-CoA. 2-Oxoadipate + CoA + NAD+ <=> Glutaryl-CoA + CO2 + NADH + H+ (R01933, EC 1.2.1.-). Catalysed by dihydrolipoyl dehydrogenase: DLD; 2-oxoglutarate dehydrogenase E2 component (dihydrolipoamide succinyltransferase): DLST; 2-oxoadipate dehydrogenase E1 component: DHTKD1 (110586473).

This pathway is Biosynthesis of secondary metabolites - Neomonachus schauinslandi (Hawaiian monk seal).
KEGG pathway nsu01110
